SRR9274800.asm1 (Gibbons-Lab/2021_microbiome_course_data): Citric Acid Cycle
Organism: an organism or community that the file does not name
14 reactions and 16 genes.
The model file names no subsystems; reactions are grouped by the subsystem or pathway that their identifiers have in BiGG, VMH, KEGG or MetaCyc, so a group may be only a fragment of its pathway.

1. FRD, EC 1.3.5.1
   FADH2 + Fumarate => FAD + Succinate  (cytosol)
   Genes: k141_47_27 or (k141_47_26 and k141_47_27)

2. Succinyl-CoA synthetase (ADP-forming) (SUCOAS), EC 6.2.1.5
   ATP + CoA + Succinate <=> ADP + Phosphate + Succinyl-CoA  (cytosol)
   Genes: k141_27_33 and k141_27_34

3. Fumarate reductase (FRD2)
   Fumarate + Menaquinol 8 => Menaquinone 8 + Succinate  (cytosol)
   Genes: k141_34_73 or k141_47_27 or (k141_47_26 and k141_47_27)

4. Fumarate reductase (FRD3), EC 1.3.99.1
   2-Demethylmenaquinol 8 + Fumarate => 2-Demethylmenaquinone 8 + Succinate  (cytosol)
   Genes: k141_34_73 or k141_47_27 or (k141_47_26 and k141_47_27)

5. Fumarase (FUM), EC 4.2.1.2
   Fumarate + H2O <=> L-Malate  (cytosol)
   Genes: k141_41_103

6. Malate dehydrogenase (MDH), EC 1.1.1.299, 1.1.1.37
   L-Malate + NAD+ <=> H+ + NADH + Oxaloacetate  (cytosol)
   Genes: k141_13_17 or k141_40_12

7. Citrate synthase (CS), EC 2.3.3.1, 2.3.3.16, 2.3.3.3
   Acetyl-CoA + H2O + Oxaloacetate => Citrate + CoA + H+  (cytosol)
   Genes: k141_16_29

8. Aconitate hydratase (ACONT), EC 4.2.1.3
   Citrate <=> Isocitrate  (cytosol)
   Genes: k141_11_29 or k141_34_53 or (k141_11_29 and k141_11_30)

9. Aconitase (half-reaction B, Isocitrate hydro-lyase) (ACONTb), EC 4.2.1.3
   Cis-Aconitate + H2O <=> Isocitrate  (cytosol)
   Genes: k141_11_29 or k141_34_53

10. Isocitrate dehydrogenase (NADP) (ICDHyr), EC 1.1.1.42
   Isocitrate + NADP+ <=> 2-Oxoglutarate + CO2 + NADPH  (cytosol)
   Genes: k141_19_11 or k141_40_48

11. 2-Oxogluterate dehydrogenase (AKGDH), EC 1.2.1.52, 1.2.4.2, 1.8.1.4, 2.3.1.61
   2-Oxoglutarate + CoA + NAD+ => CO2 + NADH + Succinyl-CoA  (cytosol)
   Genes: k141_2_3 or k141_63_98

12. MNXR84838 (KGD2)
   2-Oxoglutarate + CoA + 2 Oxidized ferredoxin => CO2 + 2 Reduced ferredoxin + H+ + Succinyl-CoA  (cytosol)

13. Aconitase (half-reaction A, Citrate hydro-lyase) (ACONTa), EC 4.2.1.3
   Citrate <=> Cis-Aconitate + H2O  (cytosol)
   Genes: k141_11_29 or k141_34_53

14. Succinate dehydrogenase (SUCD1), EC 1.3.5.1
   FADH2 + Fumarate => FAD + Succinate  (cytosol)
   Genes: k141_47_27 or (k141_47_26 and k141_47_27)